iBM3063 (saranicolesousa/S4WC): Riboflavin metabolism
Organism: Homo sapiens
6 reactions and 6 genes.
The model file names no subsystems; reactions are grouped by the subsystem or pathway that their identifiers have in BiGG, VMH, KEGG or MetaCyc, so a group may be only a fragment of its pathway.

- 2,5-diamino-4-hydroxy-6-(5-phosphoribosylamino)pyrimidine + H+ + NADPH => 2,5-diamino-6-(5-phosphono)ribitylamino-4(3H)-pyrimidinone + NADP(+) in the cytosol. 2,5-diamino-6-ribosylamino-4(3H)-pyrimidinone 5'-phosphate reductase (NADPH) (EC 1.1.1.302), encoded by LBP. PMID 9068650. Added from model Yeast8.4.2, from metaDraft
- 2,5-diamino-6-(5-phosphono)ribitylamino-4(3H)-pyrimidinone + H+ + H2O => 5-amino-6-(5-phosphoribitylamino)uracil + ammonium in the cytosol. 2,5-diamino-6-ribitylamino-4(3H)-pyrimidinone 5'-phosphate deaminase (EC 3.5.4.26, 5.4.99.28), encoded by COX5BP4. PMID 9068650. KEGG ID curated (PR #220);Added from model Yeast8.4.2, from metaDraft
- FMN + H2O => phosphate + riboflavin in the extracellular. acid phosphatase (secreted) (EC 3.1.3.2), encoded by FABP3. PMID 13405892. Added from model Yeast8.4.2, from metaDraft
- ATP + riboflavin => ADP + FMN + H+ in the mitochondrion. riboflavin kinase (EC 2.7.1.26), encoded by MST1R. Added from model Yeast8.4.2, from metaDraft
- ATP + FMN + H+ => diphosphate + FAD in the mitochondrion. FMN adenylyltransferase (EC 2.7.7.2), encoded by IFNA21. Added from model Yeast8.4.2, from metaDraft
- FMN + H2O <=> phosphate + riboflavin in the cytosol. riboflavin-5-phosphate phosphohydrolase (acid optimum) (EC 3.1.3.2), encoded by NACA. Added from model iSM996, from metaDraft